Cardiolipin Biosynthesis CL(13:0/13:0/14:0/i-22:0) (SMP0225074)

Organism: Homo sapiens
Category: Metabolite Pathway / Metabolic

Summary
Cardiolipin (CL) is an important component of the inner mitochondrial membrane where it constitutes about 20% of the total lipid composition. It is essential for the optimal function of numerous enzymes that are involved in mitochondrial energy metabolism (Wikipedia). Cardiolipin biosynthesis occurs mainly in the mitochondria, but there also exists an alternative synthesis route for CDP-diacylglycerol that takes place in the endoplasmic reticulum. This second route may supplement this pathway. All membrane-localized enzymes are coloured dark green in the image. First, dihydroxyacetone phosphate (or glycerone phosphate) from glycolysis is used by the cytosolic enzyme glycerol-3-phosphate dehydrogenase [NAD(+)] to synthesize sn-glycerol 3-phosphate. Second, the mitochondrial outer membrane enzyme glycerol-3-phosphate acyltransferase esterifies an acyl-group to the sn-1 position of sn-glycerol 3-phosphate to form 1-acyl-sn-glycerol 3-phosphate (lysophosphatidic acid or LPA). Third, the enzyme 1-acyl-sn-glycerol-3-phosphate acyltransferase converts LPA into phosphatidic acid (PA or 1,2-diacyl-sn-glycerol 3-phosphate) by esterifying an acyl-group to the sn-2 position of the glycerol backbone. PA is then transferred to the inner mitochondrial membrane to continue cardiolipin synthesis. Fourth, magnesium-dependent phosphatidate cytidylyltransferase catalyzes the conversion of PA into CDP-diacylglycerol. Fifth, CDP-diacylglycerol--glycerol-3-phosphate 3-phosphatidyltransferase synthesizes phosphatidylglycerophosphate (PGP). Sixth, phosphatidylglycerophosphatase and protein-tyrosine phosphatase dephosphorylates PGP to form phosphatidylglycerol (PG). Last, cardiolipin synthase catalyzes the synthesis of cardiolipin by transferring a phosphatidyl group from a second CDP-diacylglycerol to PG. It requires a divalent metal cation cofactor.

Reactions among these elements
1. Dihydroxyacetone phosphate + NADH => Glycerol 3-phosphate + NAD; enzyme: Glycerol-3-phosphate dehydrogenase [NAD(+)], cytoplasmic (GPD1)

Proteins
Glycerol-3-phosphate dehydrogenase [NAD(+)], cytoplasmic (GPD1, P21695); 1-Acyl-sn-glycerol-3-phosphate acyltransferase epsilon (AGPAT5, Q9NUQ2); Phosphatidate cytidylyltransferase 2 (CDS2, O95674); CDP-diacylglycerol--glycerol-3-phosphate 3-phosphatidyltransferase, mitochondrial (PGS1, Q32NB8); Phosphatidylglycerophosphatase and protein-tyrosine phosphatase 1 (PTPMT1, Q8WUK0); Cardiolipin synthase (CRLS1, Q9UJA2); Glycerol-3-phosphate acyltransferase

Genes in the diagram
GPAM

Metabolites
Coenzyme A; Cytidine monophosphate; Cytidine triphosphate; Dihydroxyacetone phosphate; Glycerol 3-phosphate; Hydrogen Ion; NAD; NADH; PG(16:0/16:0); Phosphate; Pyrophosphate; Tridecanoyl-CoA; Water

References
PMID 16678169, PMID 21173190, PMID 22409430, PMID 16460752, PMID 24549054, PMID 7772607, PMID 14702039, PMID 17974005